Cardiolipin Biosynthesis CL(i-13:0/a-15:0/i-21:0/i-22:0)[rac] (SMP0364945)

Organism: Homo sapiens
Category: Metabolite Pathway / Metabolic

Summary:
Cardiolipin (CL) is an important component of the inner mitochondrial membrane where it constitutes about 20% of the total lipid composition. It is essential for the optimal function of numerous enzymes that are involved in mitochondrial energy metabolism (Wikipedia). Cardiolipin biosynthesis occurs mainly in the mitochondria, but there also exists an alternative synthesis route for CDP-diacylglycerol that takes place in the endoplasmic reticulum. This second route may supplement this pathway. All membrane-localized enzymes are coloured dark green in the image. First, dihydroxyacetone phosphate (or glycerone phosphate) from glycolysis is used by the cytosolic enzyme glycerol-3-phosphate dehydrogenase [NAD(+)] to synthesize sn-glycerol 3-phosphate. Second, the mitochondrial outer membrane enzyme glycerol-3-phosphate acyltransferase esterifies an acyl-group to the sn-1 position of sn-glycerol 3-phosphate to form 1-acyl-sn-glycerol 3-phosphate (lysophosphatidic acid or LPA). Third, the enzyme 1-acyl-sn-glycerol-3-phosphate acyltransferase converts LPA into phosphatidic acid (PA or 1,2-diacyl-sn-glycerol 3-phosphate) by esterifying an acyl-group to the sn-2 position of the glycerol backbone. PA is then transferred to the inner mitochondrial membrane to continue cardiolipin synthesis. Fourth, magnesium-dependent phosphatidate cytidylyltransferase catalyzes the conversion of PA into CDP-diacylglycerol. Fifth, CDP-diacylglycerol--glycerol-3-phosphate 3-phosphatidyltransferase synthesizes phosphatidylglycerophosphate (PGP). Sixth, phosphatidylglycerophosphatase and protein-tyrosine phosphatase dephosphorylates PGP to form phosphatidylglycerol (PG). Last, cardiolipin synthase catalyzes the synthesis of cardiolipin by transferring a phosphatidyl group from a second CDP-diacylglycerol to PG. It requires a divalent metal cation cofactor.

Proteins:
Glycerol-3-phosphate dehydrogenase [NAD(+)], cytoplasmic (GPD1, P21695); 1-Acyl-sn-glycerol-3-phosphate acyltransferase epsilon (AGPAT5, Q9NUQ2); Phosphatidate cytidylyltransferase 2 (CDS2, O95674); CDP-diacylglycerol--glycerol-3-phosphate 3-phosphatidyltransferase, mitochondrial (PGS1, Q32NB8); Phosphatidylglycerophosphatase and protein-tyrosine phosphatase 1 (PTPMT1, Q8WUK0); Cardiolipin synthase (CRLS1, Q9UJA2); Glycerol-3-phosphate acyltransferase

Genes in the diagram:
GPAM

Metabolites:
Anteisopentadecanoyl-CoA; CDP-DG(i-13:0/a-15:0); CDP-DG(i-21:0/i-22:0); Coenzyme A; Cytidine monophosphate; Cytidine triphosphate; Dihydroxyacetone phosphate; Glycerol 3-phosphate; Hydrogen Ion; Isotridecanoyl-CoA; LysoPA(i-13:0/0:0); NAD; NADH; PA(i-13:0/a-15:0); PG(16:0/16:0); PGP(i-13:0/a-15:0); Phosphate; Pyrophosphate; Water

Reactions among these elements:
1. Dihydroxyacetone phosphate + NADH => Glycerol 3-phosphate + NAD; catalysed by Glycerol-3-phosphate dehydrogenase [NAD(+)], cytoplasmic (GPD1)
2. Isotridecanoyl-CoA + Glycerol 3-phosphate => Coenzyme A + LysoPA(i-13:0/0:0); catalysed by Glycerol-3-phosphate acyltransferase (GPAM)
3. LysoPA(i-13:0/0:0) + Anteisopentadecanoyl-CoA => PA(i-13:0/a-15:0) + Coenzyme A; catalysed by 1-Acyl-sn-glycerol-3-phosphate acyltransferase epsilon (AGPAT5)
4. Cytidine triphosphate + PA(i-13:0/a-15:0) => Pyrophosphate + CDP-DG(i-13:0/a-15:0); catalysed by Phosphatidate cytidylyltransferase 2 (CDS2)
5. CDP-DG(i-13:0/a-15:0) + Glycerol 3-phosphate => PGP(i-13:0/a-15:0) + Cytidine monophosphate; catalysed by CDP-diacylglycerol--glycerol-3-phosphate 3-phosphatidyltransferase, mitochondrial (PGS1)

References:
PMID 16678169, PMID 21173190, PMID 22409430, PMID 16460752, PMID 24549054, PMID 7772607, PMID 14702039, PMID 17974005